One subsystem of Path2Models BMID000000141250, a genome-scale metabolic model of Mycobacterium sp. (strain JLS): 13 reactions and 25 genes.
The model assigns no subsystems; reactions are grouped by the KEGG pathway of their KEGG reaction, so a group may be only a fragment of its pathway. Arrows are two-way because the pipeline did not curate directions.

1. Protocatechuate:oxygen 3,4-oxidoreductase (decyclizing), EC 1.13.11.3
   2 H(+) + 3-carboxy-cis,cis-muconate(3-) <-> 3,4-dihydroxybenzoate + dioxygen  (intracellular)
   Genes: Mjls_1676 or Mjls_1677 or MetaCyc_GHV3_1684_MONOMER or MetaCyc_GHV3_1685_MONOMER
   KEGG R01631

2. 4,5-Dihydroxyphthalate carboxy-lyase (3,4-dihydroxybenzoate-forming), EC 4.1.1.55
   H(+) + 4,5-dihydroxyphthalate(2-) <-> CO(2) + 3,4-dihydroxybenzoate  (intracellular)
   Genes: Mjls_4214 or MetaCyc_GHV3_4249_MONOMER
   KEGG R01635

3. 4-Hydroxyphthalate carboxy-lyase, EC 4.1.1.55
   H(+) + 4-Hydroxyphthalate <-> CO(2) + 3-hydroxybenzoate  (intracellular)
   Genes: Mjls_4214
   KEGG R05375

4. R05843, EC 1.13.11.-
   H(+) + NADH(2-) + phenanthrene + dioxygen <-> (3S,4R)-3,4-dihydrophenanthrene-3,4-diol + NAD(+)  (intracellular)
   Genes: Mjls_1607 or Mjls_1617 or Mjls_2237 or Mjls_2238 or Mjls_2244
   KEGG R05843

5. R05649, EC 1.2.1.-
   H2O + 1-Hydroxy-2-naphthaldehyde + NAD(+) <-> H(+) + H(+) + NADH(2-) + 1-hydroxy-2-naphthoate  (intracellular)
   Genes: Mjls_1610 or Mjls_2239
   KEGG R05649

6. 1-hydroxy-2-naphthoate:oxygen 1,2-oxidoreductase (decyclizing), EC 1.13.11.38
   H(+) + (3Z)-4-(2-carboxyphenyl)-2-oxobut-3-enoate(2-) <-> 1-hydroxy-2-naphthoate + dioxygen  (intracellular)
   Genes: Mjls_1601
   KEGG R07657

7. R05650, EC 1.13.11.-
   H(+) + 2-Hydroxy-2H-benzo[h]chromene-2-carboxylate <-> phenanthrene-3,4-diol + dioxygen  (intracellular)
   Genes: Mjls_1603
   KEGG R05650

8. R07687, EC 1.14.-.-
   2 H(+) + dioxygen + acene + 2 e(-) <-> Anthracene-9,10-dihydrodiol  (intracellular)
   Genes: Mjls_0420 or Mjls_0508 or Mjls_5472
   KEGG R07687

9. (3Z)-4-(2-carboxyphenyl)-2-oxobut-3-enoate 2-formylbenzoate-lyase (pyruvate-forming), EC 4.1.2.34
   H2O + (3Z)-4-(2-carboxyphenyl)-2-oxobut-3-enoate(2-) <-> 2-formylbenzoate + pyruvate  (intracellular)
   Genes: Mjls_1602
   KEGG R07713

10. R05648, EC 4.1.2.-
   pyruvate + 1-Hydroxy-2-naphthaldehyde <-> H2O + cis-4-(1'-Hydroxynaphth-2'-yl)-2-oxobut-3-enoate  (intracellular)
   Genes: Mjls_1605
   KEGG R05648

11. R05657, EC 2.1.1.-
   1-phenanthrol + CH3-R <-> L-argininium(1+) + 1-methoxyphenanthrene  (intracellular)
   Genes: Mjls_0227 or Mjls_2173 or Mjls_2188 or Mjls_2956 or Mjls_4850
   KEGG R05657

12. R09180, EC 2.1.1.-
   CH3-R + 1-Hydroxy-6-methoxypyrene <-> 1,6-Dimethoxypyrene + L-argininium(1+)  (intracellular)
   Genes: Mjls_0227 or Mjls_2173 or Mjls_2188 or Mjls_2956 or Mjls_4850
   KEGG R09180

13. R09177, EC 2.1.1.-
   H(+) + S-adenosyl-L-homocysteine + 1-Methoxypyrene <-> S-adenosyl-L-methionine + 1-Hydroxypyrene  (intracellular)
   Genes: Mjls_0227 or Mjls_2173 or Mjls_2188 or Mjls_2956 or Mjls_4850
   KEGG R09177

Genes: Mjls_1676, Mjls_1677, MetaCyc_GHV3_1684_MONOMER, MetaCyc_GHV3_1685_MONOMER, Mjls_1610, Mjls_2239, Mjls_1602, Mjls_1605, Mjls_1607, Mjls_1617, Mjls_2237, Mjls_2238, Mjls_2244, Mjls_1603, Mjls_1601, Mjls_0227, Mjls_2173, Mjls_2188, Mjls_2956, Mjls_4850, Mjls_0420, Mjls_0508, Mjls_5472, Mjls_4214, MetaCyc_GHV3_4249_MONOMER

Subsystem: Polycyclic aromatic hydrocarbon degradation